TCA cycle in Paracoccus yeei FDAARGOS 252
Subsystem of EMBL GEMs Paracoccus yeei FDAARGOS 252, a genome-scale metabolic model of Paracoccus yeei FDAARGOS 252. It holds 3 reactions and 4 genes.
The model file names no subsystems; reactions are grouped by the subsystem or pathway that their identifiers have in BiGG, VMH, KEGG or MetaCyc, so a group may be only a fragment of its pathway.

reaction | equation | compartment | EC | gene rule | PMID
PC: Pyruvate carboxylase | ATP + Bicarbonate + Pyruvate -> ADP + H+ + Oxaloacetate + Phosphate | cytosol | 6.4.1.1 | WP_080622768.1 | -
PDHcr: Pyruvate dehydrogenase (dihydrolipoamide dehydrogenase) reversible | Nicotinamide adenine dinucleotide + Dihydrolipoamide -> H+ + Nicotinamide adenine dinucleotide - reduced + Lipoamide | cytosol | 1.8.1.4 | WP_080621813.1 or WP_080622018.1 | -
AKGDa: Oxoglutarate dehydrogenase (lipoamide) | 2-Oxoglutarate + H+ + Lipoamide <-> CO2 + S Succinyldihydrolipoamide | cytosol | 1.2.4.2 | WP_080621816.1 | -

Genes: WP_080621816.1, WP_080622768.1, WP_080621813.1, WP_080622018.1